One subsystem of 28137.14 (emmamglass/PATHGENN), a genome-scale metabolic model of Prevotella veroralis: 43 reactions.
The model file names no subsystems; reactions are grouped by the subsystem or pathway that their identifiers have in BiGG, VMH, KEGG or MetaCyc, so a group may be only a fragment of its pathway.

reaction | equation | compartment | EC | gene rule | PMID
manganese transport in via permease (no H+) | Mn2+ [extracellular] <-> Mn2+ [cytosol] | several | - | - | -
Cotransport of L-phenylalanine and H+ | 2 L-Phenylalanine [extracellular] + 2 H+ [extracellular] <-> 2 L-Phenylalanine [cytosol] + 2 H+ [cytosol] | several | - | - | -
magnesium transport in/out via permease (no H+) | Mg [extracellular] <-> Mg [cytosol] | several | 1.A.35.-.- | - | -
Cotransport of L-histidine and H+ | 2 L-Histidine [extracellular] + 2 H+ [extracellular] <-> 2 H+ [cytosol] + 2 L-Histidine [cytosol] | several | - | - | -
Folate Transport (Plasma Membrane) | Folate [extracellular] <-> Folate [cytosol] | several | - | - | -
Vitamin B6 Transport (Plasma Membrane) | Pyridoxol [extracellular] <-> Pyridoxol [cytosol] | several | - | - | -
deoxyadenosine transport via diffusion (extracellular to periplasm) | Deoxyadenosine [extracellular] <-> Deoxyadenosine [cytosol] | several | - | - | -
Rxnbwi-115367.Ce | Co2+ [extracellular] + H2O [extracellular] + ATP [cytosol] <-> ADP [cytosol] + Phosphate [cytosol] + H+ [cytosol] + Co2+ [cytosol] | several | - | - | -
L-tyrosine transport via diffusion (extracellular to periplasm) | L-Tyrosine [extracellular] <-> L-Tyrosine [cytosol] | several | - | - | -
Chloride/Proton Antiport | 2 Cl- [extracellular] + H+ [extracellular] <-> H+ [cytosol] + 2 Cl- [cytosol] | several | - | - | -
D-Fructose 6-phosphate transport via proton symport | D-fructose-6-phosphate [extracellular] + H+ [extracellular] <-> H+ [cytosol] + D-fructose-6-phosphate [cytosol] | several | - | - | -
Fructose-6-phosphate transport via phosphate antiport | 2 Phosphate [extracellular] + D-fructose-6-phosphate [extracellular] <-> 2 Phosphate [cytosol] + D-fructose-6-phosphate [cytosol] | several | - | - | -
Nonpolar-Amino-Acid-Transporting Atpase | L-Valine [extracellular] + H2O [extracellular] + ATP [cytosol] -> ADP [cytosol] + Phosphate [cytosol] + H+ [cytosol] + L-Valine [cytosol] | several | 3.6.3.22 | - | -
L-Valine Transport In Via Sodium Symport | L-Valine [extracellular] + Na+ [extracellular] <-> L-Valine [cytosol] + Na+ [cytosol] | several | - | - | -
3-Oxalomalate transport via proton symport | 3-Oxalomalate [extracellular] + 3 H+ [extracellular] <-> 3-Oxalomalate [cytosol] + 3 H+ [cytosol] | several | - | - | -
Thiamine transport via diffusion (extracellular to periplasm) | Thiamin [extracellular] <-> Thiamin [cytosol] | several | - | - | -
Nitrite Transport In Via Proton Symport, Reversible | Nitrite [extracellular] + H+ [extracellular] <-> H+ [cytosol] + Nitrite [cytosol] | several | - | - | -
calcium (Ca+2) transport via diffusion (extracellular to periplasm) | Ca2+ [extracellular] <-> Ca2+ [cytosol] | several | - | - | -
Cotransport of L-alanine and H+ | 2 L-Alanine [extracellular] + 2 H+ [extracellular] <-> 2 L-Alanine [cytosol] + 2 H+ [cytosol] | several | - | - | -
Trans-Rxnavi-26458.Ce.Brachyexp.Deoxycytidine_Deoxycytidine | Deoxycytidine [extracellular] <-> Deoxycytidine [cytosol] | several | - | - | -
Nonpolar-Amino-Acid-Transporting Atpase | H2O [extracellular] + ATP [cytosol] + L-Tryptophan [extracellular] -> ADP [cytosol] + Phosphate [cytosol] + L-Tryptophan [cytosol] + H+ [cytosol] | several | 3.6.3.22 | - | -
Riboflavin permease | Riboflavin [extracellular] <-> Riboflavin [cytosol] | several | - | - | -
Nicotinamide Transport | Nicotinamide [extracellular] <-> Nicotinamide [cytosol] | several | - | - | -
Cotransport of L-leucine and H+ | 2 H+ [extracellular] + 2 L-Leucine [extracellular] <-> 2 H+ [cytosol] + 2 L-Leucine [cytosol] | several | - | - | -
Oxaloacetate Decarboxylase (na pump) | Oxaloacetate [extracellular] + H+ [extracellular] + 2 Na+ [extracellular] <-> CO2 [cytosol] + Pyruvate [cytosol] + 2 Na+ [cytosol] | several | - | - | -
nitrite Reductase (Ubiquinole-8, periplasm) | 3 Ubiquinol-8 [extracellular] + H+ [extracellular] + Nitrite [extracellular] -> 3 Ubiquinone-8 [cytosol] + 2 H2O [cytosol] + NH3 [cytosol] | several | - | - | -
Fructose transport via PEP:Pyr PTS (f6p generating) (periplasm) | Phosphoenolpyruvate [cytosol] + D-Fructose [extracellular] -> Pyruvate [cytosol] + D-fructose-6-phosphate [cytosol] | several | - | - | -
Light_rxn_1 | 2 NADPH [cytosol] + O2 [cytosol] + 14 H+ [cytosol] -> 2 H2O [extracellular] + 2 NADP [cytosol] + 12 H+ [extracellular] | several | - | - | -
Trithionate Reductase | Trithionate [extracellular] + Ubiquinol-8 [extracellular] <-> Sulfite [cytosol] + H2S2O3 [cytosol] + Ubiquinone-8 [cytosol] | several | - | - | -
- | L-Glutamate [extracellular] + L-Proline [extracellular] <-> L-Glutamate [cytosol] + L-Proline [cytosol] | several | - | - | -
Aspartate-glutamate transporter | L-Glutamate [extracellular] + L-Aspartate [extracellular] <-> L-Glutamate [cytosol] + L-Aspartate [cytosol] | several | - | - | -
Cotransport of L-methionine and H+ | 2 L-Methionine [extracellular] + 2 H+ [extracellular] <-> 2 L-Methionine [cytosol] + 2 H+ [cytosol] | several | - | - | -
Biotin ABC transporter | BIOT [extracellular] + H2O [extracellular] + ATP [cytosol] -> ADP [cytosol] + Phosphate [cytosol] + H+ [cytosol] + BIOT [cytosol] | several | - | - | -
TRANS-RXN-227.cm | Citrulline [extracellular] <-> Citrulline [cytosol] | several | - | - | -
Cotransport of L-cysteine and H+ | 2 H+ [extracellular] + 2 L-Cysteine [extracellular] <-> 2 H+ [cytosol] + 2 L-Cysteine [cytosol] | several | - | - | -
glucose transport via diffusion (extracellular to periplasm) | D-Glucose [extracellular] <-> D-Glucose [cytosol] | several | - | - | -
L-Lysine Transport Out Via Proton Antiport Reversible | L-Lysine [extracellular] + H+ [extracellular] <-> L-Lysine [cytosol] + H+ [cytosol] | several | - | - | -
sodium independent glutamine/arginine exchange | L-Arginine [extracellular] + L-Glutamine [extracellular] <-> L-Arginine [cytosol] + L-Glutamine [cytosol] | several | - | - | -
Trans-Rxnbwi-115637.Ce.Maizeexp.Ile_Ile | H+ [extracellular] + L-Isoleucine [extracellular] <-> H+ [cytosol] + L-Isoleucine [cytosol] | several | - | - | -
Cotransport of L-serine and H+ | 2 L-Serine [extracellular] + 2 H+ [extracellular] <-> 2 L-Serine [cytosol] + 2 H+ [cytosol] | several | - | - | -
Trans-Rxnbwi-115637.Ce.Maizeexp.Thr_Thr | H+ [extracellular] + L-Threonine [extracellular] <-> H+ [cytosol] + L-Threonine [cytosol] | several | - | - | -
Cotransport of L-glycine and H+ | 2 Glycine [extracellular] + 2 H+ [extracellular] <-> 2 Glycine [cytosol] + 2 H+ [cytosol] | several | - | - | -
Trans-Rxnbwi-115362.Ce.Maizeexp.Asn_Asn | L-Asparagine [extracellular] <-> L-Asparagine [cytosol] | several | - | - | -

Subsystem: Transport